A KEGG organism pathway
Organism: Wolbachia endosymbiont strain TRS of Brugia malayi (Prokaryotes > Bacteria > Alphaproteobacteria > Wolbachia)
Derived from the reference map by orthology, which does not show that the pathway is active here.

Reaction sequence 1:
Step 1: 5-Phospho-alpha-D-ribose 1-diphosphate + L-Glutamine => 5-Phosphoribosylamine. 5-Phosphoribosylamine + Diphosphate + L-Glutamate <=> L-Glutamine + 5-Phospho-alpha-D-ribose 1-diphosphate + H2O (R01072, EC 2.4.2.14). Catalysed by amidophosphoribosyltransferase: Wbm0255.
Step 2: 5-Phosphoribosylamine => 5'-Phosphoribosylglycinamide. ATP + 5-Phosphoribosylamine + Glycine <=> ADP + Orthophosphate + 5'-Phosphoribosylglycinamide (R04144, EC 6.3.4.13). Catalysed by phosphoribosylamine---glycine ligase: Wbm0465.
Step 3: 5'-Phosphoribosylglycinamide => 5'-Phosphoribosyl-N-formylglycinamide. 10-Formyltetrahydrofolate + 5'-Phosphoribosylglycinamide <=> Tetrahydrofolate + 5'-Phosphoribosyl-N-formylglycinamide (R04325, EC 2.1.2.2). Catalysed by phosphoribosylglycinamide formyltransferase 1: Wbm0420.
Step 4: 5'-Phosphoribosyl-N-formylglycinamide => 2-(Formamido)-N1-(5'-phosphoribosyl)acetamidine. ATP + 5'-Phosphoribosyl-N-formylglycinamide + L-Glutamine + H2O <=> ADP + Orthophosphate + 2-(Formamido)-N1-(5'-phosphoribosyl)acetamidine + L-Glutamate (R04463, EC 6.3.5.3). Catalysed by phosphoribosylformylglycinamidine synthase subunit PurQ / glutaminase: Wbm0232; phosphoribosylformylglycinamidine synthase subunit PurSL: Wbm0271.
Step 5: 2-(Formamido)-N1-(5'-phosphoribosyl)acetamidine => Aminoimidazole ribotide. ATP + 2-(Formamido)-N1-(5'-phosphoribosyl)acetamidine <=> ADP + Orthophosphate + Aminoimidazole ribotide (R04208, EC 6.3.3.1). Catalysed by phosphoribosylformylglycinamidine cyclo-ligase: Wbm0226.
Step 6: Aminoimidazole ribotide => 5-Carboxyamino-1-(5-phospho-D-ribosyl)imidazole. ATP + Aminoimidazole ribotide + HCO3- <=> ADP + Orthophosphate + 5-Carboxyamino-1-(5-phospho-D-ribosyl)imidazole (R07404, EC 6.3.4.18). Catalysed by 5-(carboxyamino)imidazole ribonucleotide synthase: Wbm0041.
Step 7: 5-Carboxyamino-1-(5-phospho-D-ribosyl)imidazole <=> 1-(5-Phospho-D-ribosyl)-5-amino-4-imidazolecarboxylate (R07405, EC 5.4.99.18). Catalysed by 5-(carboxyamino)imidazole ribonucleotide mutase: Wbm0397.
Step 8: 1-(5-Phospho-D-ribosyl)-5-amino-4-imidazolecarboxylate <=> 1-(5'-Phosphoribosyl)-5-amino-4-(N-succinocarboxamide)-imidazole. ATP + 1-(5-Phospho-D-ribosyl)-5-amino-4-imidazolecarboxylate + L-Aspartate <=> ADP + Orthophosphate + 1-(5'-Phosphoribosyl)-5-amino-4-(N-succinocarboxamide)-imidazole (R04591, EC 6.3.2.6). Catalysed by phosphoribosylaminoimidazole-succinocarboxamide synthase: Wbm0227.
Step 9: 1-(5'-Phosphoribosyl)-5-amino-4-(N-succinocarboxamide)-imidazole <=> 1-(5'-Phosphoribosyl)-5-amino-4-imidazolecarboxamide. 1-(5'-Phosphoribosyl)-5-amino-4-(N-succinocarboxamide)-imidazole <=> Fumarate + 1-(5'-Phosphoribosyl)-5-amino-4-imidazolecarboxamide (R04559, EC 4.3.2.2). Catalysed by adenylosuccinate lyase: Wbm0503.
Step 10: 1-(5'-Phosphoribosyl)-5-amino-4-imidazolecarboxamide => 1-(5'-Phosphoribosyl)-5-formamido-4-imidazolecarboxamide. 10-Formyltetrahydrofolate + 1-(5'-Phosphoribosyl)-5-amino-4-imidazolecarboxamide <=> Tetrahydrofolate + 1-(5'-Phosphoribosyl)-5-formamido-4-imidazolecarboxamide (R04560, EC 2.1.2.3). Catalysed by phosphoribosylaminoimidazolecarboxamide formyltransferase / IMP cyclohydrolase: Wbm0411.
Step 11: 1-(5'-Phosphoribosyl)-5-formamido-4-imidazolecarboxamide <=> IMP. IMP + H2O <=> 1-(5'-Phosphoribosyl)-5-formamido-4-imidazolecarboxamide (R01127, EC 3.5.4.10). Catalysed by phosphoribosylaminoimidazolecarboxamide formyltransferase / IMP cyclohydrolase: Wbm0411.

Reaction sequence 2:
Step 1: IMP => Xanthosine 5'-phosphate. IMP + NAD+ + H2O <=> Xanthosine 5'-phosphate + NADH + H+ (R01130, EC 1.1.1.205). Catalysed by IMP dehydrogenase: Wbm0527.
Step 2: Xanthosine 5'-phosphate => GMP. ATP + Xanthosine 5'-phosphate + Ammonia <=> AMP + Diphosphate + GMP (R01230, EC 6.3.5.2). Catalysed by GMP synthase (glutamine-hydrolysing): Wbm0443. Alternatively: ATP + Xanthosine 5'-phosphate + L-Glutamine + H2O <=> AMP + Diphosphate + GMP + L-Glutamate (R01231, EC 6.3.5.2). Catalysed by GMP synthase (glutamine-hydrolysing): Wbm0443.
Step 3: GMP <=> GDP. ATP + GMP <=> ADP + GDP (R00332, EC 2.7.4.8). Catalysed by guanylate kinase: Wbm0580.
Step 4: GDP <=> GTP. ATP + GDP <=> ADP + GTP (R00330, EC 2.7.4.6). Catalysed by nucleoside-diphosphate kinase: Wbm0717.

Reaction sequence 3:
Step 1: IMP => N6-(1,2-Dicarboxyethyl)-AMP. GTP + IMP + L-Aspartate <=> GDP + Orthophosphate + N6-(1,2-Dicarboxyethyl)-AMP (R01135, EC 6.3.4.4). Catalysed by adenylosuccinate synthase: Wbm0273.
Step 2: N6-(1,2-Dicarboxyethyl)-AMP => AMP. N6-(1,2-Dicarboxyethyl)-AMP <=> Fumarate + AMP (R01083, EC 4.3.2.2). Catalysed by adenylosuccinate lyase: Wbm0503.
Step 3: AMP <=> ADP. ATP + AMP <=> 2 ADP (R00127, EC 2.7.4.3). Catalysed by adenylate kinase: Wbm0321.
Step 4: ADP <=> ATP. ATP + NDP <=> ADP + Nucleoside triphosphate (R00331, EC 2.7.4.6). Catalysed by nucleoside-diphosphate kinase: Wbm0717.

Reaction sequence 4:
Step 1: ADP => dADP. dADP + Thioredoxin disulfide + H2O <=> Thioredoxin + ADP (R02017, EC 1.17.4.1). Catalysed by ribonucleoside-diphosphate reductase alpha chain: Wbm0695; ribonucleoside-diphosphate reductase beta chain: Wbm0267.
Step 2: dADP <=> dATP. ATP + dADP <=> ADP + dATP (R01137, EC 2.7.4.6). Catalysed by nucleoside-diphosphate kinase: Wbm0717.
Step 3: New starting compound: GDP => dGDP. dGDP + Thioredoxin disulfide + H2O <=> GDP + Thioredoxin (R02019, EC 1.17.4.1). Catalysed by ribonucleoside-diphosphate reductase alpha chain: Wbm0695; ribonucleoside-diphosphate reductase beta chain: Wbm0267.
Step 4: dGDP <=> dGTP. ATP + dGDP <=> ADP + dGTP (R01857, EC 2.7.4.6). Catalysed by nucleoside-diphosphate kinase: Wbm0717.
Step 5: New starting compound: CDP => dCDP. dCDP + Thioredoxin disulfide + H2O <=> Thioredoxin + CDP (R02024, EC 1.17.4.1). Catalysed by ribonucleoside-diphosphate reductase alpha chain: Wbm0695; ribonucleoside-diphosphate reductase beta chain: Wbm0267.
Step 6: dCDP => dCTP. ATP + dCDP <=> ADP + dCTP (R02326, EC 2.7.4.6). Catalysed by nucleoside-diphosphate kinase: Wbm0717.
Step 7: New starting compound: UDP => dUDP. dUDP + Thioredoxin disulfide + H2O <=> Thioredoxin + UDP (R02018, EC 1.17.4.1). Catalysed by ribonucleoside-diphosphate reductase alpha chain: Wbm0695; ribonucleoside-diphosphate reductase beta chain: Wbm0267.
Step 8: dUDP => dUTP. ATP + dUDP <=> ADP + dUTP (R02331, EC 2.7.4.6). Catalysed by nucleoside-diphosphate kinase: Wbm0717.

Further reactions:
- IMP => Inosine. IMP + H2O <=> Inosine + Orthophosphate (R01126, EC 3.1.3.5). Catalysed by 5'/3'-nucleotidase: Wbm0549.
- AMP => Adenosine. AMP + H2O <=> Adenosine + Orthophosphate (R00183, EC 3.1.3.5). Catalysed by 5'/3'-nucleotidase: Wbm0549.
- GMP => Guanosine. GMP + H2O <=> Guanosine + Orthophosphate (R01227, EC 3.1.3.5). Catalysed by 5'/3'-nucleotidase: Wbm0549.
- D-Ribose 5-phosphate => 5-Phospho-alpha-D-ribose 1-diphosphate. ATP + D-Ribose 5-phosphate <=> AMP + 5-Phospho-alpha-D-ribose 1-diphosphate (R01049, EC 2.7.6.1). Catalysed by ribose-phosphate pyrophosphokinase: Wbm0103.
- dAMP <=> dADP. ATP + dAMP <=> ADP + dADP (R01547, EC 2.7.4.3). Catalysed by adenylate kinase: Wbm0321.
- dAMP <=> Deoxyadenosine. dAMP + H2O <=> Deoxyadenosine + Orthophosphate (R02088, EC 3.1.3.5). Catalysed by 5'/3'-nucleotidase: Wbm0549.
- Xanthosine 5'-phosphate => Xanthosine. Xanthosine 5'-phosphate + H2O <=> Xanthosine + Orthophosphate (R02719, EC 3.1.3.5). Catalysed by 5'/3'-nucleotidase: Wbm0549.
- dGMP <=> Deoxyguanosine. dGMP + H2O <=> Deoxyguanosine + Orthophosphate (R01968, EC 3.1.3.5). Catalysed by 5'/3'-nucleotidase: Wbm0549.
- dGMP <=> dGDP. ATP + dGMP <=> ADP + dGDP (R02090, EC 2.7.4.8). Catalysed by guanylate kinase: Wbm0580.
- N6-Succino-2-amino-2'-deoxyadenylate => dZMP. N6-Succino-2-amino-2'-deoxyadenylate <=> dZMP + Fumarate (R12851, EC 4.3.2.2). Catalysed by adenylosuccinate lyase: Wbm0503.
- dZMP => dZDP. dZMP + ATP <=> dZDP + ADP (R12852, EC 2.7.4.8). Catalysed by guanylate kinase: Wbm0580.
- dZDP => dZTP. dZDP + ATP <=> dZTP + ADP (R12853, EC 2.7.4.6). Catalysed by nucleoside-diphosphate kinase: Wbm0717.
- dGTP => Deoxyguanosine. dGTP + H2O <=> Deoxyguanosine + Triphosphate (R01856, EC 3.1.5.1). Catalysed by dGTPase: Wbm0025.
- IDP <=> ITP. ATP + IDP <=> ADP + ITP (R00722, EC 2.7.4.6). Catalysed by nucleoside-diphosphate kinase: Wbm0717.
- dIDP <=> dITP. ATP + dIDP <=> ADP + dITP (R03530, EC 2.7.4.6). Catalysed by nucleoside-diphosphate kinase: Wbm0717.
- 3'-AMP => Adenosine. 3'-AMP + H2O <=> Adenosine + Orthophosphate (R01562, EC 3.1.3.6). Catalysed by 5'/3'-nucleotidase: Wbm0549.
- Guanosine 3'-phosphate => Guanosine. Guanosine 3'-phosphate + H2O <=> Guanosine + Orthophosphate (R02148, EC 3.1.3.6). Catalysed by 5'/3'-nucleotidase: Wbm0549.

Compounds on the reference map, across all species:
ATP; ADP; CO2; Ammonia; AMP; GDP; Glycine; DNA; GTP; RNA; Glyoxylate; 3'-Phosphoadenylyl sulfate; Adenosine 3',5'-bisphosphate; Sulfate; L-Glutamine; ITP; Urea; IDP; D-Ribose 5-phosphate; 5-Phospho-alpha-D-ribose 1-diphosphate; IMP; dATP; GMP; Adenine; Carbamoyl phosphate; dADP; Oxalate; Adenosine; Adenylyl sulfate; Guanine; Hypoxanthine; dGTP; HCO3-; Inosine; ADP-ribose; Deoxyguanosine; dAMP; dGDP; dGMP; Urate; Xanthine; Guanosine; Allantoate; Deoxyadenosine; 3',5'-Cyclic AMP; (S)-Ureidoglycolate; alpha-D-Ribose 1-phosphate; Xanthosine 5'-phosphate; XTP; Oxalureate; 3',5'-Cyclic GMP; Guanosine 3',5'-bis(diphosphate); P1,P4-Bis(5'-adenosyl)tetraphosphate; P1,P4-Bis(5'-guanosyl) tetraphosphate; dIDP; dITP; 3'-AMP; Oxamate; Xanthosine; (S)-Ureidoglycine; (R)(-)-Allantoin; (S)-Allantoin; 2',3'-Cyclic AMP; N-Formiminoglycine; 5-Phosphoribosylamine; Aminoimidazole ribotide; Adenosine tetraphosphate; Inosine 5'-tetraphosphate; N6-(1,2-Dicarboxyethyl)-AMP; 5'-Phosphoribosylglycinamide; 5-Amino-4-imidazolecarboxyamide; 5'-Phosphoribosyl-N-formylglycinamide; P1,P4-Bis(5'-xanthosyl) tetraphosphate; Guanosine 3'-diphosphate 5'-triphosphate; 2-(Formamido)-N1-(5'-phosphoribosyl)acetamidine; 1-(5'-Phosphoribosyl)-5-amino-4-imidazolecarboxamide; 1-(5'-Phosphoribosyl)-5-formamido-4-imidazolecarboxamide; 1-(5-Phospho-D-ribosyl)-5-amino-4-imidazolecarboxylate; 1-(5'-Phosphoribosyl)-5-amino-4-(N-succinocarboxamide)-imidazole; 5-Aminoimidazole; Deoxyinosine; Urate-3-ribonucleoside; 5-Ureido-4-imidazole carboxylate; 5-Amino-4-imidazole carboxylate; Acetyl adenylate; Guanosine 3'-phosphate; 2',3'-Cyclic GMP; Imidazolone; 2'-Deoxyinosine 5'-phosphate; P1,P3-Bis(5'-adenosyl) triphosphate; 5'-Benzoylphosphoadenosine; 5'-Butyrylphosphoinosine; 5-Hydroxyisourate; 5-Hydroxy-2-oxo-4-ureido-2,5-dihydro-1H-imidazole-5-carboxylate; 5-Carboxyamino-1-(5-phospho-D-ribosyl)imidazole; N6-Succino-2-amino-2'-deoxyadenylate; dZMP; dZDP; dZTP; 8-Hydroxyadenine; 2,8-Dihydroxyadenine

The pathway described above: Purine metabolism - Wolbachia endosymbiont strain TRS of Brugia malayi
KEGG pathway wbm00230
Class: Metabolism > Nucleotide metabolism

Modules complete in this genome:
- De novo purine biosynthesis, PRPP + glutamine => IMP (M00048)
- Adenine ribonucleotide biosynthesis, IMP => ADP,ATP (M00049)
- Guanine ribonucleotide biosynthesis, IMP => GDP,GTP (M00050)
- Deoxyribonucleotide biosynthesis, ADP/GDP/CDP/UDP => dATP/dGTP/dCTP/dUTP (M00053)
- PRPP biosynthesis, ribose-5P => PRPP (M00005)

Related pathways:
- Pentose phosphate pathway; Arginine biosynthesis; Alanine, aspartate and glutamate metabolism; Glycine, serine and threonine metabolism; Glyoxylate and dicarboxylate metabolism; Thiamine metabolism; Riboflavin metabolism
